B. uniformis H1 (complicatedZ/CGP): Pentose phosphate pathway
Organism: an organism or community that the file does not name
13 reactions and 17 genes.
The model file names no subsystems; reactions are grouped by the subsystem or pathway that their identifiers have in BiGG, VMH, KEGG or MetaCyc, so a group may be only a fragment of its pathway.

reaction | equation | compartment | EC | gene rule | PMID
rxn00772_c0: ATP:D-ribose 5-phosphotransferase | ATP + D-Ribose -> ADP + H+ + ribose-5-phosphate | cytosol | 2.7.1.15 | FBJFAGJM_02124 or FBJFAGJM_03239 or FBJFAGJM_03612 or FBJFAGJM_03552 or FBJFAGJM_03240 | -
rxn00777_c0: D-ribose-5-phosphate aldose-ketose-isomerase | ribose-5-phosphate <-> D-Ribulose5-phosphate | cytosol | 5.3.1.6 | FBJFAGJM_01492 or FBJFAGJM_00870 | -
rxn01116_c0: D-Ribulose-5-phosphate 3-epimerase | D-Ribulose5-phosphate <-> D-Xylulose5-phosphate | cytosol | 5.1.3.1 | FBJFAGJM_02678 | -
rxn01200_c0: Sedoheptulose-7-phosphate:D-glyceraldehyde-3-phosphate glycolaldehyde transferase | Glyceraldehyde3-phosphate + Sedoheptulose7-phosphate <-> ribose-5-phosphate + D-Xylulose5-phosphate | cytosol | 2.2.1.1 | FBJFAGJM_00871 | -
rxn00770_c0: ATP:D-ribose-5-phosphate diphosphotransferase | ATP + ribose-5-phosphate <-> AMP + H+ + PRPP | cytosol | 2.7.6.1 | FBJFAGJM_01488 | -
rxn01123_c0: ATP:2-dehydro-3-deoxy-D-gluconate 6-phosphotransferase | ATP + 2-keto-3-deoxygluconate -> ADP + H+ + 2-Keto-3-deoxy-6-phosphogluconate | cytosol | 2.7.1.178, 2.7.1.45 | FBJFAGJM_01942 | -
rxn03884_c0: 2-dehydro-3-deoxy-D-gluconate-6-phosphate D-glyceraldehyde-3-phosphate-lyase | 2-Keto-3-deoxy-6-phosphogluconate <-> Pyruvate + Glyceraldehyde3-phosphate | cytosol | 4.1.2.-, 4.1.2.14 | FBJFAGJM_01940 | -
rxn01333_c0: sedoheptulose-7-phosphate:D-glyceraldehyde-3-phosphate glyceronetransferase | Glyceraldehyde3-phosphate + Sedoheptulose7-phosphate <-> D-fructose-6-phosphate + D-Erythrose4-phosphate | cytosol | 2.2.1.2 | FBJFAGJM_00676 | -
rxn00784_c0: 2-deoxy-D-ribose-5-phosphate acetaldehyde-lyase (D-glyceraldehyde-3-phosphate-forming) | deoxyribose-5-phosphate <-> Acetaldehyde + Glyceraldehyde3-phosphate | cytosol | 4.1.2.4 | FBJFAGJM_03268 | -
rxn01476_c0: 6-Phospho-D-glucono-1,5-lactone lactonohydrolase | H2O + 6-phospho-D-glucono-1-5-lactone -> H+ + 6-Phospho-D-gluconate | cytosol | 3.1.1.31 | FBJFAGJM_01009 | -
rxn01115_c0: 6-Phospho-D-gluconate:NADP+ 2-oxidoreductase (decarboxylating) | NADP + 6-Phospho-D-gluconate -> NADPH + CO2 + D-Ribulose5-phosphate | cytosol | 1.1.1.351, 1.1.1.44 | FBJFAGJM_01007 | -
rxn01987_c0: Deoxyribokinase | ADP + H+ + deoxyribose-5-phosphate <-> ATP + Thyminose | cytosol | 2.7.1.15 | FBJFAGJM_02124 or FBJFAGJM_03239 or FBJFAGJM_03612 or FBJFAGJM_03552 or FBJFAGJM_03240 | -
rxn01107_c0: D-Glucono-1,5-lactone lactonohydrolase | H2O + Gluconolactone -> H+ + GLCN | cytosol | 3.1.1.17 | FBJFAGJM_02354 | -

Genes: FBJFAGJM_01940, FBJFAGJM_01492, FBJFAGJM_00870, FBJFAGJM_02124, FBJFAGJM_03239, FBJFAGJM_03612, FBJFAGJM_03552, FBJFAGJM_03240, FBJFAGJM_01942, FBJFAGJM_02678, FBJFAGJM_01009, FBJFAGJM_00676, FBJFAGJM_03268, FBJFAGJM_01488, FBJFAGJM_01007, FBJFAGJM_00871, FBJFAGJM_02354